1946118.0 (lanl/friendlyNets): Fructose and mannose metabolism
Organism: Blautia sp. UBA2945
6 reactions and 8 genes.
The model file names no subsystems; reactions are grouped by the subsystem or pathway that their identifiers have in BiGG, VMH, KEGG or MetaCyc, so a group may be only a fragment of its pathway.

reaction | equation | compartment | EC | gene rule | PMID
Protein-N(pai)-phosphohistidine:sugar N(pai)-phosphotransferase | L-Sorbose + Protein N-pros-phosphohistidine ⇌ L-Sorbose 1P + Protein histidine | cytosol | 2.7.1.69 | WP_021651183.1 | -
ATP:D-fructose-1-phosphate 6-phosphotransferase | ATP + D-fructose-1-phosphate → ADP + H+ + D-fructose-1,6-bisphosphate | cytosol | 2.7.1.56 | WP_021650992.1 or WP_044961880.1 | -
ATP:L-rhamnulose 1-phosphotransferase | L-Rhamnulose + ATP → L-Rhamnulose 1-phosphate + ADP + H+ | cytosol | 2.7.1.5 | WP_044961882.1 | -
L-Rhamnulose-1-phosphate lactaldehyde-lyase | L-Rhamnulose 1-phosphate ⇌ L-Lactaldehyde + Glycerone-phosphate | cytosol | 4.1.2.19 | WP_021652054.1 | -
D-Fructose 1-phosphate D-glyceraldehyde-3-phosphate-lyase | D-fructose-1-phosphate ⇌ D-Glyceraldehyde + Glycerone-phosphate | cytosol | 4.1.2.13 | WP_015527136.1 or WP_021650653.1 | -
L-fucose aldose-ketose-isomerase | L-Fucose ⇌ L-Fuculose | cytosol | 5.3.1.25, 5.3.1.3 | WP_015525941.1 | -

Genes: WP_021651183.1, WP_021650992.1, WP_044961880.1, WP_044961882.1, WP_015527136.1, WP_021650653.1, WP_015525941.1, WP_021652054.1